One subsystem of AGORA2 Bifidobacterium breve JCM 7019, a genome-scale metabolic model of Bifidobacterium breve JCM 7019, version 2.01: 7 reactions and 13 genes.

1. b-galactosidase, EC 3.2.1.23
   H2O + Lactose → D-Galactose + D-glucose  (cytosol)
   Genes: B7019_RS02355 or B7019_RS02455 or B7019_RS08785 or B7019_RS08230 or B7019_RS04335 or B7019_RS09780 or B7019_RS00050 or B7019_RS01940

2. Galactokinase, EC 2.7.1.6
   ATP + D-Galactose → ADP + D-galactopyranose 1-phosphate + H+  (cytosol)
   Genes: B7019_RS02235

3. Galactose-1-Phosphate Uridylyltransferase, EC 2.7.7.10, 2.7.7.64
   D-galactopyranose 1-phosphate + H+ + UTP ⇌ Diphosphate + UDP-D-galactose(2-)  (cytosol)
   Genes: B7019_RS02230

4. UDPglucose 4-Epimerase, EC 5.1.3.2
   UDPglucose ⇌ UDP-D-galactose(2-)  (cytosol)
   Genes: B7019_RS00170 or B7019_RS08405

5. UDPglucose-Hexose-1-Phosphate Uridylyltransferase, EC 2.7.7.12
   D-galactopyranose 1-phosphate + UDPglucose ⇌ D-Glucose 1-phosphate + UDP-D-galactose(2-)  (cytosol)

6. UTP-Glucose-1-Phosphate Uridylyltransferase, EC 2.7.7.9
   D-Glucose 1-phosphate + H+ + UTP ⇌ Diphosphate + UDPglucose  (cytosol)
   Genes: B7019_RS05545

7. Tagatose-bisphosphate aldolase, EC 4.1.2.40
   D-Tagatose 1,6-biphosphate ⇌ Dihydroxyacetone phosphate + Glyceraldehyde 3-phosphate  (cytosol)

Subsystem: Galactose metabolism